One subsystem of KBase model GCF_001277995.1, a genome-scale metabolic model of Corynebacterium deserti GIMN1.010: 6 reactions and 9 genes.
The model file names no subsystems; reactions are grouped by the subsystem or pathway that their identifiers have in BiGG, VMH, KEGG or MetaCyc, so a group may be only a fragment of its pathway.

1. dTTP:alpha-D-glucose-1-phosphate thymidylyltransferase, EC 2.7.7.24
   Glucose-1-phosphate + TTP <=> PPi + dTDPglucose  (cytosol)
   Genes: CDES_RS01760

2. dTDPglucose 4,6-hydro-lyase, EC 4.2.1.46
   dTDPglucose => H2O + dTDP-4-oxo-6-deoxy-D-glucose  (cytosol)
   Genes: CDES_RS01770

3. dTDP-4-dehydro-6-deoxy-D-glucose 3,5-epimerase, EC 5.1.3.13
   dTDP-4-oxo-6-deoxy-D-glucose <=> dTDP-4-oxo-L-rhamnose  (cytosol)
   Genes: CDES_RS01765

4. dTDP-6-deoxy-L-mannose:NADP+ 4-oxidoreductase, EC 1.1.1.133
   NADP + dTDP-rhamnose <=> NADPH + H+ + dTDP-4-oxo-L-rhamnose  (cytosol)
   Genes: CDES_RS01765

5. 1D-myo-Inositol 3-phosphate phosphohydrolase, EC 3.1.3.25
   H2O + Inositol 3-phosphate => Phosphate + L-Inositol  (cytosol)
   Genes: CDES_RS08190

6. myo-Inositol:NAD+ 2-oxidoreductase, EC 1.1.1.18
   NAD + L-Inositol <=> NADH + H+ + 2-Inosose  (cytosol)
   Genes: CDES_RS13355 and CDES_RS00980 and CDES_RS09155 and CDES_RS01015 and CDES_RS00995

Genes: CDES_RS01765, CDES_RS01770, CDES_RS13355, CDES_RS00980, CDES_RS09155, CDES_RS01015, CDES_RS00995, CDES_RS01760, CDES_RS08190

Subsystem: Streptomycin biosynthesis